Histidine metabolism in an organism or community that the file does not name
Subsystem of lane122s000606_bin.2.s (franciscozorrilla/soil_auxo), a genome-scale metabolic model of an organism or community that the file does not name. It holds 10 reactions and 10 genes.
The model file names no subsystems; reactions are grouped by the subsystem or pathway that their identifiers have in BiGG, VMH, KEGG or MetaCyc, so a group may be only a fragment of its pathway.

- L-Aspartate + CO2 + Ammonium <-> N-Carbamoyl-L-aspartate + H2O + 2 H+ in the cytosol. ASLP, no gene assigned.
- H2O + L-Histidinol phosphate -> L-Histidinol + Phosphate in the cytosol. Histidinol-phosphatase (EC 3.1.3.15), encoded by NODE_2_length_25809_cov_1_678261_13 or NODE_920_length_1702_cov_1_622769_1. Rhea 14465, 14466; KEGG R03013; MetaNetX MNXR100642.
- H2O + L-Histidinol + 2 NAD+ -> 3 H+ + L-Histidine + 2 NADH in the cytosol. Histidinol dehydrogenase (EC 1.1.1.23), encoded by NODE_166_length_5600_cov_2_414087_2. Rhea 20641, 20642; KEGG R01158; MetaNetX MNXR100587.
- ATP + Alpha-D-Ribose 5-phosphate <-> AMP + H+ + 5-Phospho-alpha-D-ribose 1-diphosphate in the cytosol. Phosphoribosylpyrophosphate synthetase (EC 2.7.6.1), encoded by NODE_71_length_7824_cov_1_267458_1. MetaNetX MNXR103215.
- ATP + 5-Phospho-alpha-D-ribose 1-diphosphate -> Diphosphate + 1-(5-Phosphoribosyl)-ATP in the cytosol. ATP phosphoribosyltransferase (EC 2.4.2.17), no gene assigned. Rhea 18473, 18474; KEGG R01071; MetaNetX MNXR96132.
- H2O + 1-(5-Phosphoribosyl)-ATP -> H+ + Diphosphate + 1-(5-Phosphoribosyl)-AMP in the cytosol. Phosphoribosyl-ATP pyrophosphatase (EC 3.6.1.31), encoded by NODE_29_length_10934_cov_1_630561_3 or NODE_2_length_25809_cov_1_678261_8 or NODE_369_length_3488_cov_0_802990_3. Rhea 22828, 22829; KEGG R04035; MetaNetX MNXR103155.
- H2O + 1-(5-Phosphoribosyl)-AMP -> 1-(5-Phosphoribosyl)-5-[(5-phosphoribosylamino)methylideneamino]imidazole-4-carboxamide in the cytosol. Phosphoribosyl-AMP cyclohydrolase (EC 3.5.4.19), encoded by NODE_2_length_25809_cov_1_678261_8 or NODE_369_length_3488_cov_0_802990_3. Rhea 20049, 20050; KEGG R04037; MetaNetX MNXR103154.
- 1-(5-Phosphoribosyl)-5-[(5-phosphoribosylamino)methylideneamino]imidazole-4-carboxamide <-> 5-[(5-phospho-1-deoxyribulos-1-ylamino)methylideneamino]-1-(5-phosphoribosyl)imidazole-4-carboxamide in the cytosol. 1-(5-phosphoribosyl)-5-[(5-phosphoribosylamino)methylideneamino)imidazole-4-carboxamide isomerase (EC 5.3.1.16), encoded by NODE_2_length_25809_cov_1_678261_10. Rhea 15469, 15470; KEGG R04640; MetaNetX MNXR103169.
- L-Glutamine + 5-[(5-phospho-1-deoxyribulos-1-ylamino)methylideneamino]-1-(5-phosphoribosyl)imidazole-4-carboxamide -> 5-Amino-1-(5-Phospho-D-ribosyl)imidazole-4-carboxamide + D-erythro-1-(Imidazol-4-yl)glycerol 3-phosphate + L-Glutamate + H+ in the cytosol. Imidazole-glycerol-3-phosphate synthase (EC 2.4.2.-, 4.1.3.-), encoded by NODE_2_length_25809_cov_1_678261_11 or (NODE_2_length_25809_cov_1_678261_11 and NODE_2_length_25809_cov_1_678261_9). Rhea 24793, 24794; KEGG R04558; MetaNetX MNXR100811.
- D-erythro-1-(Imidazol-4-yl)glycerol 3-phosphate -> H2O + 3-(Imidazol-4-yl)-2-oxopropyl phosphate in the cytosol. Imidazoleglycerol-phosphate dehydratase (EC 4.2.1.19), encoded by NODE_2_length_25809_cov_1_678261_13. Rhea 11040, 11041; KEGG R03457; MetaNetX MNXR100813.